One subsystem of gapseq_com (YunliEricHsieh/IMIC), a genome-scale metabolic model of an organism or community that the file does not name: 34 reactions and 42 genes.
The model file names no subsystems; reactions are grouped by the subsystem or pathway that their identifiers have in BiGG, VMH, KEGG or MetaCyc, so a group may be only a fragment of its pathway.

- Acetyl-CoA-c0 + Propionyl-CoA-c0 → 2-Methylacetoacetyl-CoA-c0 + CoA-c0 in the c 8. acetyl-CoA:propanoyl-CoA 2-C-acetyltransferase, encoded by HLX50_08465 or HLX50_19205.
- 2-Methylacetoacetyl-CoA-c0 + CoA-c0 → Acetyl-CoA-c0 + Propionyl-CoA-c0 in the c 8. acetyl-CoA:propanoyl-CoA 2-C-acetyltransferase, encoded by HLX50_07360.
- Acetyl-CoA-c0 + Butyryl-CoA-c0 → 3-Oxohexanoyl-CoA-c0 + CoA-c0 in the c 8. butanoyl-CoA:acetyl-CoA C-butanoyltransferase, encoded by HLX50_02140 or HLX50_04245 or HLX50_07185 or HLX50_08315 or HLX50_16200.
- 3-Oxohexanoyl-CoA-c0 + CoA-c0 → Acetyl-CoA-c0 + Butyryl-CoA-c0 in the c 8. butanoyl-CoA:acetyl-CoA C-butanoyltransferase, encoded by HLX50_04830.
- Octanoyl-CoA-c0 + Acetyl-CoA-c0 → 3-Oxodecanoyl-CoA-c0 + CoA-c0 in the c 8. Octanoyl-CoA:acetyl-CoA C-acyltransferase, encoded by HLX50_02015 or HLX50_07825 or HLX50_08110 or HLX50_14995 or HLX50_23655.
- 3-Oxodecanoyl-CoA-c0 + CoA-c0 → Octanoyl-CoA-c0 + Acetyl-CoA-c0 in the c 8. Octanoyl-CoA:acetyl-CoA C-acyltransferase, encoded by HLX50_05355 or HLX50_09775 or HLX50_10420 or HLX50_18945 or HLX50_19225.
- Acetyl-CoA-c0 + Myristoyl-CoA-c0 → 3-Oxopalmitoyl-CoA-c0 + CoA-c0 in the c 8. myristoyl-CoA:acetylCoA C-myristoyltransferase, encoded by HLX50_21085.
- 3-Oxopalmitoyl-CoA-c0 + CoA-c0 → Acetyl-CoA-c0 + Myristoyl-CoA-c0 in the c 8. myristoyl-CoA:acetylCoA C-myristoyltransferase, encoded by HLX50_05355 or HLX50_09775 or HLX50_10420 or HLX50_18945 or HLX50_19225.
- Decanoyl-CoA-c0 + Acetyl-CoA-c0 → 3-Oxododecanoyl-CoA-c0 + CoA-c0 in the c 8. Decanoyl-CoA:acetyl-CoA C-acyltransferase, encoded by HLX50_02140 or HLX50_04245 or HLX50_07185 or HLX50_08315 or HLX50_16200.
- 3-Oxododecanoyl-CoA-c0 + CoA-c0 → Decanoyl-CoA-c0 + Acetyl-CoA-c0 in the c 8. Decanoyl-CoA:acetyl-CoA C-acyltransferase, encoded by HLX50_12195.
- Hexanoyl-CoA-c0 + Acetyl-CoA-c0 → 3-Oxooctanoyl-CoA-c0 + CoA-c0 in the c 8. Hexanoyl-CoA:acetyl-CoA C-acyltransferase, encoded by HLX50_02140.
- 3-Oxooctanoyl-CoA-c0 + CoA-c0 → Hexanoyl-CoA-c0 + Acetyl-CoA-c0 in the c 8. Hexanoyl-CoA:acetyl-CoA C-acyltransferase, encoded by HLX50_07960.
- Acetyl-CoA-c0 + Acyl-CoA-c0 → CoA-c0 + 3-Oxoacyl-CoA-c0 in the c 8. Acyl-CoA:acetyl-CoA C-acyltransferase, encoded by HLX50_11675 and HLX50_11670 and HLX50_22645.
- CoA-c0 + 3-Oxoacyl-CoA-c0 → Acetyl-CoA-c0 + Acyl-CoA-c0 in the c 8. Acyl-CoA:acetyl-CoA C-acyltransferase, encoded by HLX50_00165.
- Acetyl-CoA-c0 + Lauroyl-CoA-c0 → 3-Oxotetradecanoyl-CoA-c0 + CoA-c0 in the c 8. Lauroyl-CoA:acetyl-CoA C-acyltransferase, encoded by HLX50_21920.
- 3-Oxotetradecanoyl-CoA-c0 + CoA-c0 → Acetyl-CoA-c0 + Lauroyl-CoA-c0 in the c 8. Lauroyl-CoA:acetyl-CoA C-acyltransferase, encoded by HLX50_10105.
- Acetyl-CoA-c0 + OPC6-CoA-c0 → CoA-c0 + 3-Oxo-OPC8-CoA-c0 in the c 8. R07891, encoded by HLX50_12585.
- 3alpha,7alpha-Dihydroxy-5beta-24-oxocholestanoyl-CoA-c0 + CoA-c0 → Propionyl-CoA-c0 + Chenodeoxyglycocholoyl-CoA-c0 in the c 8. acetyl-CoA C-acyltransferase, putative / 3-ketoacyl-CoA thiolase, putative, encoded by HLX50_08530 or HLX50_11260 or HLX50_17800.
- CoA-c0 + Benzoyl acetyl-CoA-c0 → H+-c0 + Acetyl-CoA-c0 + Benzoyl-CoA-c0 in the c 8. R05506, no gene assigned.
- Acetyl-CoA-c0 + OPC4-CoA-c0 → CoA-c0 + 3-Oxo-OPC6-CoA-c0 in the c 8. R07895, encoded by (HLX50_12185 or HLX50_20740) and HLX50_12190.
- CoA-c0 + 7-Methyl-3-oxo-6-octenoyl-CoA-c0 → Acetyl-CoA-c0 + 5-Methylhex-4-enoyl-CoA-c0 in the c 8. 7-methyl-3-oxo-6-octenoyl-CoA:acetyl-CoA C-acyltransferase, encoded by HLX50_07270.
- Acetyl-CoA-c0 + (+)-7-Isojasmonic acid CoA-c0 → CoA-c0 + 3-Oxo-OPC4-CoA-c0 in the c 8. R07899, encoded by HLX50_04980 or HLX50_15330 or HLX50_16180.
- CoA-c0 + 5-Methyl-3-oxo-4-hexenoyl-CoA-c0 → H+-c0 + Acetyl-CoA-c0 + Dimethylacryloyl-CoA-c0 in the c 8. 3-methylcrotonyl-CoA:acetyl-CoA C-acyltransferase, encoded by HLX50_07270.
- Acetyl-CoA-c0 + (4Z,7Z,10Z,13Z,16Z,19Z)-Docosahexaenoyl-CoA-c0 → CoA-c0 + (6Z,9Z,12Z,15Z,18Z,21Z)-3-Oxotetracosahexa-6,9,12,15,18,21-enoyl-CoA-c0 in the c 8. R07937, encoded by HLX50_07270.
- 3-Oxostearoyl-CoA-c0 + CoA-c0 → H+-c0 + Acetyl-CoA-c0 + Palmitoyl-CoA-c0 in the c 8. 3-ketoacyl-CoA thiolase, no gene assigned.
- Acetyl-CoA-c0 + (4Z,7Z,10Z,13Z,16Z)-Docosapentaenoyl-CoA-c0 → CoA-c0 + (6Z,9Z,12Z,15Z,18Z)-3-Oxotetracosapenta-6,9,12,15,18-enoyl-CoA-c0 in the c 8. R07953, encoded by HLX50_07270.
- CoA-c0 + 3-Oxo-OPC8-CoA-c0 → Acetyl-CoA-c0 + OPC6-CoA-c0 in the c 8. R07891, encoded by HLX50_04290.
- H+-c0 + Acetyl-CoA-c0 + Benzoyl-CoA-c0 → CoA-c0 + Benzoyl acetyl-CoA-c0 in the c 8. R05506, encoded by HLX50_04270 or HLX50_22380.
- CoA-c0 + 3-Oxo-OPC6-CoA-c0 → Acetyl-CoA-c0 + OPC4-CoA-c0 in the c 8. R07895, encoded by HLX50_04290.
- Acetyl-CoA-c0 + 5-Methylhex-4-enoyl-CoA-c0 → CoA-c0 + 7-Methyl-3-oxo-6-octenoyl-CoA-c0 in the c 8. 7-methyl-3-oxo-6-octenoyl-CoA:acetyl-CoA C-acyltransferase, encoded by HLX50_04290.
- CoA-c0 + 3-Oxo-OPC4-CoA-c0 → Acetyl-CoA-c0 + (+)-7-Isojasmonic acid CoA-c0 in the c 8. R07899, encoded by HLX50_04290.
- H+-c0 + Acetyl-CoA-c0 + Dimethylacryloyl-CoA-c0 → CoA-c0 + 5-Methyl-3-oxo-4-hexenoyl-CoA-c0 in the c 8. 3-methylcrotonyl-CoA:acetyl-CoA C-acyltransferase, encoded by HLX50_04290.
- CoA-c0 + (6Z,9Z,12Z,15Z,18Z,21Z)-3-Oxotetracosahexa-6,9,12,15,18,21-enoyl-CoA-c0 → Acetyl-CoA-c0 + (4Z,7Z,10Z,13Z,16Z,19Z)-Docosahexaenoyl-CoA-c0 in the c 8. R07937, encoded by HLX50_04290.
- CoA-c0 + (6Z,9Z,12Z,15Z,18Z)-3-Oxotetracosapenta-6,9,12,15,18-enoyl-CoA-c0 → Acetyl-CoA-c0 + (4Z,7Z,10Z,13Z,16Z)-Docosapentaenoyl-CoA-c0 in the c 8. R07953, encoded by HLX50_04290.

Subsystem: 4-hydroxybenzoate biosynthesis III (plants)